Pathway: Glycolysis / Gluconeogenesis - Serratia sp. SCBI
KEGG pathway sers00010
Organism: Serratia sp. SCBI (Prokaryotes > Bacteria > Enterobacteria > Serratia)
Genes are placed on KEGG's reference pathway by orthology. The organism may not use every step.
Class: Metabolism > Carbohydrate metabolism

Glycolysis is the process of converting glucose into pyruvate and generating small amounts of ATP (energy) and NADH (reducing power). It is a central pathway that produces important precursor metabolites: six-carbon compounds of glucose-6P and fructose-6P and three-carbon compounds of glycerone-P, glyceraldehyde-3P, glycerate-3P, phosphoenolpyruvate, and pyruvate. Acetyl-CoA, another important precursor metabolite, is produced by oxidative decarboxylation of pyruvate. When the enzyme genes of this pathway are examined in completely sequenced genomes, the reaction steps of three-carbon compounds from glycerone-P to pyruvate form a conserved core module, which is found in almost all organisms and which sometimes contains operon structures in bacterial genomes. Gluconeogenesis is a synthesis pathway of glucose from noncarbohydrate precursors. It is essentially a reversal of glycolysis with minor variations of alternative paths.

Glycolysis (Embden-Meyerhof pathway), glucose => pyruvate (module M00001, complete in this genome)
(1) alpha-D-Glucose => alpha-D-Glucose 6-phosphate. ATP + alpha-D-Glucose <=> ADP + alpha-D-Glucose 6-phosphate (R01786, EC 2.7.1.2). Catalysed by glucokinase: glk (SERRSCBI_17110).
(2) alpha-D-Glucose 6-phosphate <=> D-Fructose 6-phosphate (R13199, EC 5.3.1.9). Catalysed by glucose-6-phosphate isomerase: pgi (SERRSCBI_21470).
(3) D-Fructose 6-phosphate => D-Fructose 1,6-bisphosphate. ATP + D-Fructose 6-phosphate <=> ADP + D-Fructose 1,6-bisphosphate (R00756, EC 2.7.1.11). Catalysed by 6-phosphofructokinase 1: SERRSCBI_22960.
(4) D-Fructose 1,6-bisphosphate <=> Glycerone phosphate + D-Glyceraldehyde 3-phosphate (R01068, EC 4.1.2.13). Catalysed by fructose-bisphosphate aldolase, class II: SERRSCBI_19685; fructose-bisphosphate aldolase, class I: SERRSCBI_17860.
(5) Glycerone phosphate <=> D-Glyceraldehyde 3-phosphate. D-Glyceraldehyde 3-phosphate <=> Glycerone phosphate (R01015, EC 5.3.1.1). Catalysed by triosephosphate isomerase (TIM): tpiA (SERRSCBI_22950).
(6) D-Glyceraldehyde 3-phosphate <=> 3-Phospho-D-glyceroyl phosphate. D-Glyceraldehyde 3-phosphate + Orthophosphate + NAD+ <=> 3-Phospho-D-glyceroyl phosphate + NADH + H+ (R01061, EC 1.2.1.12). Catalysed by glyceraldehyde 3-phosphate dehydrogenase (phosphorylating): SERRSCBI_15320, gapA (SERRSCBI_12875).
(7) 3-Phospho-D-glyceroyl phosphate <=> 3-Phospho-D-glycerate. ATP + 3-Phospho-D-glycerate <=> ADP + 3-Phospho-D-glyceroyl phosphate (R01512, EC 2.7.2.3). Catalysed by phosphoglycerate kinase: pgk (SERRSCBI_19690).
(8) 3-Phospho-D-glycerate <=> 2-Phospho-D-glycerate. 2-Phospho-D-glycerate <=> 3-Phospho-D-glycerate (R01518, EC 5.4.2.11, 5.4.2.12). Catalysed by 2,3-bisphosphoglycerate-dependent phosphoglycerate mutase: gpmA (SERRSCBI_05940); 2,3-bisphosphoglycerate-independent phosphoglycerate mutase: SERRSCBI_23025; 2,3-bisphosphoglycerate-dependent phosphoglycerate mutase: SERRSCBI_03035.
(9) 2-Phospho-D-glycerate <=> Phosphoenolpyruvate. 2-Phospho-D-glycerate <=> Phosphoenolpyruvate + H2O (R00658, EC 4.2.1.11). Catalysed by enolase 1/2/3: eno (SERRSCBI_03610).
(10) Phosphoenolpyruvate => Pyruvate. ATP + Pyruvate <=> ADP + Phosphoenolpyruvate (R00200, EC 2.7.1.40). Catalysed by pyruvate kinase: SERRSCBI_13090, SERRSCBI_10400.

Gluconeogenesis, oxaloacetate => fructose-6P (module M00003, complete in this genome)
(1) Oxaloacetate => Phosphoenolpyruvate. ATP + Oxaloacetate <=> ADP + Phosphoenolpyruvate + CO2 (R00341, EC 4.1.1.49). Catalysed by phosphoenolpyruvate carboxykinase (ATP): SERRSCBI_22110, SERRSCBI_09885.
(2) Phosphoenolpyruvate <=> 2-Phospho-D-glycerate. Reaction R00658 (eno), as in step 9 of module M00001.
(3) 2-Phospho-D-glycerate <=> 3-Phospho-D-glycerate. Reaction R01518 (gpmA, SERRSCBI_23025, SERRSCBI_03035), as in step 8 of module M00001.
(4) 3-Phospho-D-glycerate <=> 3-Phospho-D-glyceroyl phosphate. Reaction R01512 (pgk), as in step 7 of module M00001.
(5) 3-Phospho-D-glyceroyl phosphate <=> D-Glyceraldehyde 3-phosphate. Reaction R01061 (SERRSCBI_15320, gapA), as in step 6 of module M00001.
(6) D-Glyceraldehyde 3-phosphate <=> Glycerone phosphate. Reaction R01015 (tpiA), as in step 5 of module M00001.
(7) Glycerone phosphate + D-Glyceraldehyde 3-phosphate <=> D-Fructose 1,6-bisphosphate. Reaction R01068 (SERRSCBI_19685, SERRSCBI_17860), as in step 4 of module M00001.
(8) D-Fructose 1,6-bisphosphate => D-Fructose 6-phosphate. D-Fructose 1,6-bisphosphate + H2O <=> D-Fructose 6-phosphate + Orthophosphate (R00762, EC 3.1.3.11). Catalysed by fructose-1,6-bisphosphatase II: glpX (SERRSCBI_22920); fructose-1,6-bisphosphatase I: SERRSCBI_01865.

Pyruvate oxidation, pyruvate => acetyl-CoA (module M00307, complete in this genome)
(1) Pyruvate + Thiamin diphosphate => 2-(alpha-Hydroxyethyl)thiamine diphosphate. Pyruvate + Thiamin diphosphate <=> 2-(alpha-Hydroxyethyl)thiamine diphosphate + CO2 (R00014, EC 1.2.4.1). Catalysed by pyruvate dehydrogenase E1 component: aceE (SERRSCBI_20015), SERRSCBI_14655.
(2) 2-(alpha-Hydroxyethyl)thiamine diphosphate + Enzyme N6-(lipoyl)lysine <=> [Dihydrolipoyllysine-residue acetyltransferase] S-acetyldihydrolipoyllysine + Thiamin diphosphate (R03270, EC 1.2.4.1). Catalysed by pyruvate dehydrogenase E1 component: aceE, SERRSCBI_14655.
(3) [Dihydrolipoyllysine-residue acetyltransferase] S-acetyldihydrolipoyllysine <=> Acetyl-CoA + Enzyme N6-(dihydrolipoyl)lysine. Acetyl-CoA + Enzyme N6-(dihydrolipoyl)lysine <=> CoA + [Dihydrolipoyllysine-residue acetyltransferase] S-acetyldihydrolipoyllysine (R02569, EC 2.3.1.12). Catalysed by pyruvate dehydrogenase E2 component (dihydrolipoyllysine-residue acetyltransferase): SERRSCBI_20010.
  Alternative to steps 1-3: Pyruvate => Acetyl-CoA. Pyruvate + CoA + NAD+ <=> Acetyl-CoA + CO2 + NADH + H+ (R00209, EC 1.2.1.104). Catalysed by pyruvate dehydrogenase E1 component: aceE, SERRSCBI_14655; dihydrolipoyl dehydrogenase: SERRSCBI_20005, SERRSCBI_22800; pyruvate dehydrogenase E2 component (dihydrolipoyllysine-residue acetyltransferase): SERRSCBI_20010. Alternatively: 2 Reduced ferredoxin + Acetyl-CoA + CO2 + 2 H+ <=> 2 Oxidized ferredoxin + Pyruvate + CoA (R01196, EC 1.2.7.1). Catalysed by pyruvate-ferredoxin/flavodoxin oxidoreductase: SERRSCBI_12230. Alternatively: Pyruvate + CoA + Oxidized flavodoxin <=> Acetyl-CoA + CO2 + Reduced flavodoxin (R10866, EC 1.2.8.1). Catalysed by pyruvate-ferredoxin/flavodoxin oxidoreductase: SERRSCBI_12230.
(4) Enzyme N6-(dihydrolipoyl)lysine <=> Enzyme N6-(lipoyl)lysine. Enzyme N6-(dihydrolipoyl)lysine + NAD+ <=> Enzyme N6-(lipoyl)lysine + NADH + H+ (R07618, EC 1.8.1.4). Catalysed by dihydrolipoyl dehydrogenase: SERRSCBI_20005, SERRSCBI_22800.

Further reactions
  alpha-D-Glucose <=> beta-D-Glucose (R01602, EC 5.1.3.3). Catalysed by aldose 1-epimerase: SERRSCBI_05950.
  beta-D-Glucose => beta-D-Glucose 6-phosphate. ATP + beta-D-Glucose <=> ADP + beta-D-Glucose 6-phosphate (R01600, EC 2.7.1.2). Catalysed by glucokinase: glk.
  alpha-D-Glucose 6-phosphate <=> beta-D-Glucose 6-phosphate (R02739, EC 5.1.3.15, 5.3.1.9). Catalysed by glucose-6-phosphate 1-epimerase: SERRSCBI_12880; glucose-6-phosphate isomerase: pgi.
  alpha-D-Glucose 6-phosphate <=> beta-D-Fructose 6-phosphate (R02740, EC 5.3.1.9). Catalysed by glucose-6-phosphate isomerase: pgi.
  Pyruvate <=> Phosphoenolpyruvate. ATP + Pyruvate + H2O <=> AMP + Phosphoenolpyruvate + Orthophosphate (R00199, EC 2.7.9.2). Catalysed by pyruvate, water dikinase: SERRSCBI_10335.
  Acetate => Acetyl-CoA. ATP + Acetate + CoA <=> AMP + Diphosphate + Acetyl-CoA (R00235, EC 6.2.1.1). Catalysed by acetyl-CoA synthetase: SERRSCBI_01370.
  Acetaldehyde <=> Acetate. Acetaldehyde + NADP+ + H2O <=> Acetate + NADPH + H+ (R00711, EC 1.2.1.-). Catalysed by aldehyde dehydrogenase: SERRSCBI_11265.
  Ethanol <=> Acetaldehyde. Ethanol + NAD+ <=> Acetaldehyde + NADH + H+ (R00754, EC 1.1.1.1). Catalysed by S-(hydroxymethyl)glutathione dehydrogenase / alcohol dehydrogenase: SERRSCBI_07280; acetaldehyde dehydrogenase / alcohol dehydrogenase: SERRSCBI_12755; alcohol dehydrogenase, propanol-preferring: SERRSCBI_11260.
  D-Glucose 1-phosphate => alpha-D-Glucose. D-Glucose 1-phosphate + H2O <=> alpha-D-Glucose + Orthophosphate (R00947, EC 3.1.3.10). Catalysed by glucose-1-phosphatase: SERRSCBI_15520; glucose-1-phosphatase: SERRSCBI_23260.
  D-Glucose 1-phosphate <=> alpha-D-Glucose 6-phosphate (R00959, EC 5.4.2.2). Catalysed by phosphoglucomutase: SERRSCBI_05695.
  D-Glucose => alpha-D-Glucose 6-phosphate. Protein N(pi)-phospho-L-histidine + D-Glucose <=> Protein histidine + alpha-D-Glucose 6-phosphate (R02738, EC 2.7.1.199). Catalysed by sugar PTS system EIIA component: SERRSCBI_17305; glucose PTS system EIICB or EIICBA component: SERRSCBI_09005; maltose/glucose PTS system EIICB component: SERRSCBI_10735.
  Salicin => Salicin 6-phosphate. Protein N(pi)-phospho-L-histidine + Salicin <=> Protein histidine + Salicin 6-phosphate (R04394, EC 2.7.1.-). Catalysed by beta-glucoside (arbutin/salicin/cellobiose) PTS system EIICB component: SERRSCBI_02430; sugar PTS system EIIA component: SERRSCBI_17305.
  Salicin 6-phosphate => beta-D-Glucose 6-phosphate. Salicin 6-phosphate + H2O <=> Salicyl alcohol + beta-D-Glucose 6-phosphate (R05134, EC 3.2.1.86). Catalysed by 6-phospho-beta-glucosidase: SERRSCBI_21985; 6-phospho-beta-glucosidase: SERRSCBI_00540, SERRSCBI_03810, SERRSCBI_11765, SERRSCBI_02425.
  Arbutin => Arbutin 6-phosphate. Protein N(pi)-phospho-L-histidine + Arbutin <=> Protein histidine + Arbutin 6-phosphate (R05132, EC 2.7.1.-). Catalysed by beta-glucoside (arbutin/salicin/cellobiose) PTS system EIICB component: SERRSCBI_02430; sugar PTS system EIIA component: SERRSCBI_17305.
  Arbutin 6-phosphate => beta-D-Glucose 6-phosphate. Arbutin 6-phosphate + H2O <=> Hydroquinone + beta-D-Glucose 6-phosphate (R05133, EC 3.2.1.86). Catalysed by 6-phospho-beta-glucosidase: SERRSCBI_21985; 6-phospho-beta-glucosidase: SERRSCBI_00540, SERRSCBI_03810, SERRSCBI_11765, SERRSCBI_02425.
  Ethanol => Acetaldehyde. Ethanol + Ubiquinone <=> Acetaldehyde + Ubiquinol (R09479, EC 1.1.5.5). Catalysed by alcohol dehydrogenase (quinone), cytochrome c subunit: SERRSCBI_10145.

Compounds on the reference map, across all species
Pyruvate; Acetyl-CoA; D-Glucose; Acetate; Oxaloacetate; Thiamin diphosphate; Phosphoenolpyruvate; Acetaldehyde; D-Fructose 6-phosphate; D-Glucose 1-phosphate; Glycerone phosphate; D-Glyceraldehyde 3-phosphate; (S)-Lactate; 3-Phospho-D-glycerate; beta-D-Glucose; 3-Phospho-D-glyceroyl phosphate; alpha-D-Glucose; D-Fructose 1,6-bisphosphate; Ethanol; 2-Phospho-D-glycerate; alpha-D-Glucose 6-phosphate; 2,3-Bisphospho-D-glycerate; beta-D-Glucose 6-phosphate; Salicin; 2-(alpha-Hydroxyethyl)thiamine diphosphate; Arbutin; Arbutin 6-phosphate; Salicin 6-phosphate; Enzyme N6-(lipoyl)lysine; Enzyme N6-(dihydrolipoyl)lysine; [Dihydrolipoyllysine-residue acetyltransferase] S-acetyldihydrolipoyllysine

Modules complete in this genome
  Glycolysis, core module involving three-carbon compounds (M00002)
  Gluconeogenesis, oxaloacetate => fructose-6P (M00003)
  Glycolysis (Embden-Meyerhof pathway), glucose => pyruvate (M00001)
  Pyruvate oxidation, pyruvate => acetyl-CoA (M00307)

Related pathways
  Citrate cycle (TCA cycle); Pentose phosphate pathway; Starch and sucrose metabolism; Pyruvate metabolism; Propanoate metabolism; Carbon fixation by Calvin cycle
